AGORA 1.03 Bacteroides thetaiotaomicron VPI-5482: Inositol phosphate metabolism
Organism: Bacteroides thetaiotaomicron VPI-5482
5 reactions and 7 genes.

1. Myo-inositol-1-phosphate isomerase (MI1PI)
   1D-myo-inositol 1-phosphate(2-) ⇌ D-Glucose 6-phosphate  (cytosol)
   Genes: 6666666.58896.peg.1627

2. Myo-Inositol 1-Phosphatase (MI1PP), EC 3.1.3.25
   Water + 1D-myo-inositol 1-phosphate(2-) → myo-inositol + hydrogenphosphate  (cytosol)
   Genes: 6666666.58896.peg.2992

3. inositol 2 dehydrogenase (INS2D), EC 1.1.1.18
   myo-inositol + Nicotinamide adenine dinucleotide → 2-Inosose + proton + Nicotinamide adenine dinucleotide - reduced  (cytosol)
   Genes: 6666666.58896.peg.2321 or 6666666.58896.peg.3824 or 6666666.58896.peg.2320 or 6666666.58896.peg.4742 or 6666666.58896.peg.4741

4. Myo-Inositol 3-Phosphatase (MI3PP), EC 3.1.3.25
   Water + 1D-myo-inositol 3-phosphate(2-) → myo-inositol + hydrogenphosphate  (cytosol)
   Genes: 6666666.58896.peg.2992

5. Myo-Inositol 4-Phosphatase (MI4PP), EC 3.1.3.25
   Water + 1D-myo-inositol 4-phosphate(2-) → myo-inositol + hydrogenphosphate  (cytosol)
   Genes: 6666666.58896.peg.2992

Genes: 6666666.58896.peg.2321, 6666666.58896.peg.3824, 6666666.58896.peg.2320, 6666666.58896.peg.4742, 6666666.58896.peg.4741, 6666666.58896.peg.1627, 6666666.58896.peg.2992